C_bolteae (behzadk/ParaGEM): Fructose and mannose metabolism
Organism: an organism or community that the file does not name
4 reactions and 9 genes.
The model file names no subsystems; reactions are grouped by the subsystem or pathway that their identifiers have in BiGG, VMH, KEGG or MetaCyc, so a group may be only a fragment of its pathway.

1. D Fructose 1 phosphate D glyceraldehyde 3 phosphate lyase, EC 4.1.2.13
   D-Fructose 1-phosphate <-> Dihydroxyacetone phosphate + D-Glyceraldehyde  (cytosol)
   Genes: EDP13348_1 or EDP15272_1 or EDP15279_1 or EDP17049_1

2. Mannose 1 phosphate guanylyltransferase, EC 2.7.7.13
   GTP + H+ + D-Mannose 1-phosphate -> GDP-D-mannose + Diphosphate  (cytosol)
   Genes: EDP17047_1 or EDP17458_1

3. L-rhamnose transport via proton symport
   H+ [extracellular space] + L-Rhamnose [extracellular space] -> H+ [cytosol] + L-Rhamnose [cytosol]

4. D sorbitol dehydrogenase  D fructose producing, EC 1.1.1.15
   NAD+ + D-Sorbitol -> D-Fructose + H+ + NADH  (cytosol)
   Genes: EDP13192_1 or EDP15280_1 or EDP17474_1